1262886.0 (lanl/friendlyNets): Sulfur metabolism
Organism: Eubacterium sp. CAG:251
3 reactions and 1 gene.
The model file names no subsystems; reactions are grouped by the subsystem or pathway that their identifiers have in BiGG, VMH, KEGG or MetaCyc, so a group may be only a fragment of its pathway.

reaction | equation | compartment | EC | gene rule | PMID
adenosine 3',5'-bisphosphate,sulfite:oxidized-thioredoxin oxidoreductase (3'-phosphoadenosine-5'-phosphosulfate -forming) | 3-phosphoadenylylsulfate + trdrd -> Adenosine 3-5-bisphosphate + H+ + Sulfite + trdox | cytosol | 1.8.4.8 | CDC33283.1 | -
hydrogen-sulfide:flavocytochrome c oxidoreductase | 2 Cytochrome c3+ + H2S -> S + H+ + 2 Cytochrome c2+ | cytosol | 1.8.2.3 | - | -
rxn40040_c0 | 5 H2O + 8 Cytochrome c3+ + H2S2O3 -> 2 Sulfate + 11 H+ + 8 Cytochrome c2+ | cytosol | - | - | -